# Fatty acid metabolism - Oenococcus sp. UCMA 16435
KEGG pathway oen01212
Organism: Oenococcus sp. UCMA 16435 (Prokaryotes > Bacteria > Bacilli > Oenococcus)
The steps and any description are KEGG's general ones. This genome's genes are matched to them by orthology.
Class: Pathway map

## Fatty acid biosynthesis, elongation (module M00083, complete in this genome)
(1) Acetyl-[acyl-carrier protein] + Malonyl-[acyl-carrier protein] => Acetoacetyl-[acp]. Acetyl-[acyl-carrier protein] + Malonyl-[acyl-carrier protein] <=> Acetoacetyl-[acp] + CO2 + Acyl-carrier protein (R04355, EC 2.3.1.179). Catalysed by 3-oxoacyl-[acyl-carrier-protein] synthase II: fabF (DSM07_03870).
(2) Acetoacetyl-[acp] => (3R)-3-Hydroxybutanoyl-[acyl-carrier protein]. (3R)-3-Hydroxybutanoyl-[acyl-carrier protein] + NADP+ <=> Acetoacetyl-[acp] + NADPH + H+ (R04533, EC 1.1.1.100). Catalysed by 3-oxoacyl-[acyl-carrier protein] reductase: DSM07_03875, DSM07_04955.
(3) (3R)-3-Hydroxybutanoyl-[acyl-carrier protein] => But-2-enoyl-[acyl-carrier protein]. (3R)-3-Hydroxybutanoyl-[acyl-carrier protein] <=> But-2-enoyl-[acyl-carrier protein] + H2O (R04428, EC 4.2.1.59). Catalysed by 3-hydroxyacyl-[acyl-carrier-protein] dehydratase: fabZ (DSM07_03860), DSM07_03905.
(4) But-2-enoyl-[acyl-carrier protein] => Butyryl-[acp]. Butyryl-[acp] + NAD+ <=> But-2-enoyl-[acyl-carrier protein] + NADH + H+ (R04429, EC 1.3.1.9). Catalysed by enoyl-[acyl-carrier protein] reductase / trans-2-enoyl-CoA reductase (NAD+): DSM07_08225; enoyl-[acyl-carrier protein] reductase II: DSM07_03885.
(5) Butyryl-[acp] + Malonyl-[acyl-carrier protein] => 3-Oxohexanoyl-[acp]. Butyryl-[acp] + Malonyl-[acyl-carrier protein] <=> 3-Oxohexanoyl-[acp] + CO2 + Acyl-carrier protein (R04952, EC 2.3.1.179). Catalysed by 3-oxoacyl-[acyl-carrier-protein] synthase II: fabF.
(6) 3-Oxohexanoyl-[acp] => (3R)-3-Hydroxyhexanoyl-[acyl-carrier protein]. (3R)-3-Hydroxyhexanoyl-[acyl-carrier protein] + NADP+ <=> 3-Oxohexanoyl-[acp] + NADPH + H+ (R04953, EC 1.1.1.100). Catalysed by 3-oxoacyl-[acyl-carrier protein] reductase: DSM07_03875, DSM07_04955.
(7) (3R)-3-Hydroxyhexanoyl-[acyl-carrier protein] => trans-Hex-2-enoyl-[acp]. (3R)-3-Hydroxyhexanoyl-[acyl-carrier protein] <=> trans-Hex-2-enoyl-[acp] + H2O (R04954, EC 4.2.1.59). Catalysed by 3-hydroxyacyl-[acyl-carrier-protein] dehydratase: fabZ, DSM07_03905.
(8) trans-Hex-2-enoyl-[acp] => Hexanoyl-[acp]. Hexanoyl-[acp] + NAD+ <=> trans-Hex-2-enoyl-[acp] + NADH + H+ (R04955, EC 1.3.1.9). Catalysed by enoyl-[acyl-carrier protein] reductase / trans-2-enoyl-CoA reductase (NAD+): DSM07_08225; enoyl-[acyl-carrier protein] reductase II: DSM07_03885.
(9) Hexanoyl-[acp] + Malonyl-[acyl-carrier protein] => 3-Oxooctanoyl-[acp]. Hexanoyl-[acp] + Malonyl-[acyl-carrier protein] <=> 3-Oxooctanoyl-[acp] + CO2 + Acyl-carrier protein (R04957, EC 2.3.1.179). Catalysed by 3-oxoacyl-[acyl-carrier-protein] synthase II: fabF.
(10) 3-Oxooctanoyl-[acp] => (3R)-3-Hydroxyoctanoyl-[acyl-carrier protein]. (3R)-3-Hydroxyoctanoyl-[acyl-carrier protein] + NADP+ <=> 3-Oxooctanoyl-[acp] + NADPH + H+ (R04536, EC 1.1.1.100). Catalysed by 3-oxoacyl-[acyl-carrier protein] reductase: DSM07_03875, DSM07_04955.
(11) (3R)-3-Hydroxyoctanoyl-[acyl-carrier protein] => trans-Oct-2-enoyl-[acp]. (3R)-3-Hydroxyoctanoyl-[acyl-carrier protein] <=> trans-Oct-2-enoyl-[acp] + H2O (R04537, EC 4.2.1.59). Catalysed by 3-hydroxyacyl-[acyl-carrier-protein] dehydratase: fabZ, DSM07_03905.
(12) trans-Oct-2-enoyl-[acp] => Octanoyl-[acp]. Octanoyl-[acp] + NAD+ <=> trans-Oct-2-enoyl-[acp] + NADH + H+ (R04958, EC 1.3.1.9). Catalysed by enoyl-[acyl-carrier protein] reductase / trans-2-enoyl-CoA reductase (NAD+): DSM07_08225; enoyl-[acyl-carrier protein] reductase II: DSM07_03885.
(13) Octanoyl-[acp] + Malonyl-[acyl-carrier protein] => 3-Oxodecanoyl-[acp]. Octanoyl-[acp] + Malonyl-[acyl-carrier protein] <=> 3-Oxodecanoyl-[acp] + CO2 + Acyl-carrier protein (R04960, EC 2.3.1.179). Catalysed by 3-oxoacyl-[acyl-carrier-protein] synthase II: fabF.
(14) 3-Oxodecanoyl-[acp] => (3R)-3-Hydroxydecanoyl-[acyl-carrier protein]. (3R)-3-Hydroxydecanoyl-[acyl-carrier protein] + NADP+ <=> 3-Oxodecanoyl-[acp] + NADPH (R04534, EC 1.1.1.100). Catalysed by 3-oxoacyl-[acyl-carrier protein] reductase: DSM07_03875, DSM07_04955.
(15) (3R)-3-Hydroxydecanoyl-[acyl-carrier protein] => trans-Dec-2-enoyl-[acp]. (3R)-3-Hydroxydecanoyl-[acyl-carrier protein] <=> trans-Dec-2-enoyl-[acp] + H2O (R04535, EC 4.2.1.59). Catalysed by 3-hydroxyacyl-[acyl-carrier-protein] dehydratase: fabZ, DSM07_03905.
(16) trans-Dec-2-enoyl-[acp] => Decanoyl-[acp]. Decanoyl-[acp] + NAD+ <=> trans-Dec-2-enoyl-[acp] + NADH + H+ (R04961, EC 1.3.1.9). Catalysed by enoyl-[acyl-carrier protein] reductase / trans-2-enoyl-CoA reductase (NAD+): DSM07_08225; enoyl-[acyl-carrier protein] reductase II: DSM07_03885.
(17) Decanoyl-[acp] + Malonyl-[acyl-carrier protein] => 3-Oxododecanoyl-[acp]. Decanoyl-[acp] + Malonyl-[acyl-carrier protein] <=> 3-Oxododecanoyl-[acp] + CO2 + Acyl-carrier protein (R04963, EC 2.3.1.179). Catalysed by 3-oxoacyl-[acyl-carrier-protein] synthase II: fabF.
(18) 3-Oxododecanoyl-[acp] => (3R)-3-Hydroxydodecanoyl-[acyl-carrier protein]. (3R)-3-Hydroxydodecanoyl-[acyl-carrier protein] + NADP+ <=> 3-Oxododecanoyl-[acp] + NADPH + H+ (R04964, EC 1.1.1.100). Catalysed by 3-oxoacyl-[acyl-carrier protein] reductase: DSM07_03875, DSM07_04955.
(19) (3R)-3-Hydroxydodecanoyl-[acyl-carrier protein] => trans-Dodec-2-enoyl-[acp]. (3R)-3-Hydroxydodecanoyl-[acyl-carrier protein] <=> trans-Dodec-2-enoyl-[acp] + H2O (R04965, EC 4.2.1.59). Catalysed by 3-hydroxyacyl-[acyl-carrier-protein] dehydratase: fabZ, DSM07_03905.
(20) trans-Dodec-2-enoyl-[acp] => Dodecanoyl-[acyl-carrier protein]. Dodecanoyl-[acyl-carrier protein] + NAD+ <=> trans-Dodec-2-enoyl-[acp] + NADH + H+ (R04724, EC 1.3.1.9). Catalysed by enoyl-[acyl-carrier protein] reductase / trans-2-enoyl-CoA reductase (NAD+): DSM07_08225; enoyl-[acyl-carrier protein] reductase II: DSM07_03885.
(21) Dodecanoyl-[acyl-carrier protein] + Malonyl-[acyl-carrier protein] => 3-Oxotetradecanoyl-[acp]. Dodecanoyl-[acyl-carrier protein] + Malonyl-[acyl-carrier protein] <=> 3-Oxotetradecanoyl-[acp] + CO2 + Acyl-carrier protein (R04726, EC 2.3.1.179). Catalysed by 3-oxoacyl-[acyl-carrier-protein] synthase II: fabF.
(22) 3-Oxotetradecanoyl-[acp] => (3R)-3-Hydroxytetradecanoyl-[acyl-carrier protein]. (3R)-3-Hydroxytetradecanoyl-[acyl-carrier protein] + NADP+ <=> 3-Oxotetradecanoyl-[acp] + NADPH + H+ (R04566, EC 1.1.1.100). Catalysed by 3-oxoacyl-[acyl-carrier protein] reductase: DSM07_03875, DSM07_04955.
(23) (3R)-3-Hydroxytetradecanoyl-[acyl-carrier protein] => trans-Tetradec-2-enoyl-[acp]. (3R)-3-Hydroxytetradecanoyl-[acyl-carrier protein] <=> trans-Tetradec-2-enoyl-[acp] + H2O (R04568, EC 4.2.1.59). Catalysed by 3-hydroxyacyl-[acyl-carrier-protein] dehydratase: fabZ, DSM07_03905.
(24) trans-Tetradec-2-enoyl-[acp] => Tetradecanoyl-[acp]. Tetradecanoyl-[acp] + NAD+ <=> trans-Tetradec-2-enoyl-[acp] + NADH + H+ (R04966, EC 1.3.1.9). Catalysed by enoyl-[acyl-carrier protein] reductase / trans-2-enoyl-CoA reductase (NAD+): DSM07_08225; enoyl-[acyl-carrier protein] reductase II: DSM07_03885.
(25) Tetradecanoyl-[acp] + Malonyl-[acyl-carrier protein] => 3-Oxohexadecanoyl-[acp]. Tetradecanoyl-[acp] + Malonyl-[acyl-carrier protein] <=> 3-Oxohexadecanoyl-[acp] + CO2 + Acyl-carrier protein (R04968, EC 2.3.1.179). Catalysed by 3-oxoacyl-[acyl-carrier-protein] synthase II: fabF.
(26) 3-Oxohexadecanoyl-[acp] => (3R)-3-Hydroxypalmitoyl-[acyl-carrier protein]. (3R)-3-Hydroxypalmitoyl-[acyl-carrier protein] + NADP+ <=> 3-Oxohexadecanoyl-[acp] + NADPH + H+ (R04543, EC 1.1.1.100). Catalysed by 3-oxoacyl-[acyl-carrier protein] reductase: DSM07_03875, DSM07_04955.
(27) (3R)-3-Hydroxypalmitoyl-[acyl-carrier protein] => trans-Hexadec-2-enoyl-[acp]. (3R)-3-Hydroxypalmitoyl-[acyl-carrier protein] <=> trans-Hexadec-2-enoyl-[acp] + H2O (R04544, EC 4.2.1.59). Catalysed by 3-hydroxyacyl-[acyl-carrier-protein] dehydratase: fabZ, DSM07_03905.
(28) trans-Hexadec-2-enoyl-[acp] => Hexadecanoyl-[acp]. Hexadecanoyl-[acp] + NAD+ <=> trans-Hexadec-2-enoyl-[acp] + NADH + H+ (R04969, EC 1.3.1.9). Catalysed by enoyl-[acyl-carrier protein] reductase / trans-2-enoyl-CoA reductase (NAD+): DSM07_08225; enoyl-[acyl-carrier protein] reductase II: DSM07_03885.

## Fatty acid biosynthesis, initiation (module M00082, complete in this genome)
(1) Acetyl-CoA => Malonyl-CoA. ATP + Acetyl-CoA + HCO3- <=> ADP + Orthophosphate + Malonyl-CoA (R00742, EC 6.4.1.2). Catalysed by acetyl-CoA carboxylase, biotin carboxylase subunit: DSM07_00465, accC (DSM07_03855); acetyl-CoA carboxylase carboxyl transferase subunit alpha: DSM07_03845; acetyl-CoA carboxylase carboxyl transferase subunit beta: DSM07_03850; acetyl-CoA carboxylase biotin carboxyl carrier protein: DSM07_00460, accB (DSM07_03865).
(2) Malonyl-CoA => Malonyl-[acyl-carrier protein]. Malonyl-CoA + Acyl-carrier protein <=> CoA + Malonyl-[acyl-carrier protein] (R01626, EC 2.3.1.39). Catalysed by [acyl-carrier-protein] S-malonyltransferase: fabD (DSM07_03880).
(3) From the substrate of step 1: Acetyl-CoA => Acetyl-[acyl-carrier protein]. Reaction R01624. No gene is listed for this step.
(4) Acetyl-[acyl-carrier protein] + Malonyl-[acyl-carrier protein] => Acetoacetyl-[acp]. Reaction R04355 (fabF), as in step 1 of module M00083.
* Alternative to steps 3-4: Acetyl-CoA + Malonyl-[acyl-carrier protein] => Acetoacetyl-[acp]. Acetyl-CoA + Malonyl-[acyl-carrier protein] <=> Acetoacetyl-[acp] + CoA + CO2 (R10707, EC 2.3.1.180). Catalysed by 3-oxoacyl-[acyl-carrier-protein] synthase III: DSM07_03895.

## Further reactions
* 3-Oxohexanoyl-CoA <=> Butanoyl-CoA + Acetyl-CoA. Acetyl-CoA + Butanoyl-CoA <=> CoA + 3-Oxohexanoyl-CoA (R01177, EC 2.3.1.9). Catalysed by acetyl-CoA C-acetyltransferase: DSM07_08330.
* Acetoacetyl-CoA <=> Acetyl-CoA. 2 Acetyl-CoA <=> CoA + Acetoacetyl-CoA (R00238, EC 2.3.1.9). Catalysed by acetyl-CoA C-acetyltransferase: DSM07_08330.
* Hexadecanoyl-[acp] => 3-Oxostearoyl-[acp]. Hexadecanoyl-[acp] + Malonyl-[acyl-carrier protein] <=> 3-Oxostearoyl-[acp] + Acyl-carrier protein + CO2 (R07762, EC 2.3.1.179). Catalysed by 3-oxoacyl-[acyl-carrier-protein] synthase II: fabF.
* 3-Oxostearoyl-[acp] => (3R)-3-Hydroxyoctadecanoyl-[acyl-carrier protein]. 3-Oxostearoyl-[acp] + NADPH + H+ <=> (3R)-3-Hydroxyoctadecanoyl-[acyl-carrier protein] + NADP+ (R07763, EC 1.1.1.100). Catalysed by 3-oxoacyl-[acyl-carrier protein] reductase: DSM07_03875, DSM07_04955.
* (3R)-3-Hydroxyoctadecanoyl-[acyl-carrier protein] => (2E)-Octadecenoyl-[acp]. (3R)-3-Hydroxyoctadecanoyl-[acyl-carrier protein] <=> (2E)-Octadecenoyl-[acp] + H2O (R07764, EC 2.3.1.-, 4.2.1.-). Catalysed by 3-hydroxyacyl-[acyl-carrier-protein] dehydratase: fabZ, DSM07_03905.
* (2E)-Octadecenoyl-[acp] => Octadecanoyl-[acyl-carrier protein]. (2E)-Octadecenoyl-[acp] + NADH + H+ <=> Octadecanoyl-[acyl-carrier protein] + NAD+ (R07765, EC 1.3.1.9). Catalysed by enoyl-[acyl-carrier protein] reductase II: DSM07_03885.

## Modules complete in this genome
* Fatty acid biosynthesis, initiation (M00082)
* Fatty acid biosynthesis, elongation (M00083)
